# Cardiolipin Biosynthesis CL(i-13:0/18:2(9Z,11Z)/i-18:0/i-18:0) (SMP0055166, PW056074)

Organism: Homo sapiens
Category: Disease

## Summary
Cardiolipin (CL) is an important component of the inner mitochondrial membrane where it constitutes about 20% of the total lipid composition. It is essential for the optimal function of numerous enzymes that are involved in mitochondrial energy metabolism. (Wikipedia) Cardiolipin biosynthesis occurs mainly in the mitochondria, but there also exists an alternative synthesis route for CDP-diacylglycerol that takes place in the endoplasmic reticulum. This second route may supplement this pathway. All membrane-localized enzymes are coloured dark green in the image. First, dihydroxyacetone phosphate (or glycerone phosphate) from glycolysis is used by the cytosolic enzyme glycerol-3-phosphate dehydrogenase [NAD(+)] to synthesize sn-glycerol 3-phosphate. Second, the mitochondrial outer membrane enzyme glycerol-3-phosphate acyltransferase esterifies an acyl-group to the sn-1 position of sn-glycerol 3-phosphate to form 1-acyl-sn-glycerol 3-phosphate (lysophosphatidic acid or LPA). Third, the enzyme 1-acyl-sn-glycerol-3-phosphate acyltransferase converts LPA into phosphatidic acid (PA or 1,2-diacyl-sn-glycerol 3-phosphate) by esterifying an acyl-group to the sn-2 position of the glycerol backbone. PA is then transferred to the inner mitochondrial membrane to continue cardiolipin synthesis. Fourth, magnesium-dependent phosphatidate cytidylyltransferase catalyzes the conversion of PA into CDP-diacylglycerol. Fifth, CDP-diacylglycerol--glycerol-3-phosphate 3-phosphatidyltransferase synthesizes phosphatidylglycerophosphate (PGP). Sixth, phosphatidylglycerophosphatase and protein-tyrosine phosphatase dephosphorylates PGP to form phosphatidylglycerol (PG). Last, cardiolipin synthase catalyzes the synthesis of cardiolipin by transferring a phosphatidyl group from a second CDP-diacylglycerol to PG. It requires a divalent metal cation cofactor. Newly synthesized cardiolipins undergo remodeling, a process carried out by the enzyme tafazzin. A mutated tafazzin gene disrupts this post-synthetic remodeling and causes Barth syndrome (BTHS), an X-linked human disease (PMID: 16973164). BTHS patients seem to lack acyl specificity and consequently, many potential cardiolipin species can exist (PMID: 16226238).

## Proteins
Phosphatidate cytidylyltransferase 2 (CDS2, O95674); Cardiolipin synthase (CRLS1, Q9UJA2); CDP-diacylglycerol--glycerol-3-phosphate 3-phosphatidyltransferase, mitochondrial (PGS1, Q32NB8); Glycerol-3-phosphate acyltransferase 1, mitochondrial (GPAM, Q9HCL2); Glycerol-3-phosphate dehydrogenase [NAD(+)], cytoplasmic (GPD1, P21695); Phosphatidylglycerophosphatase and protein-tyrosine phosphatase 1 (PTPMT1, Q8WUK0); 1-acyl-sn-glycerol-3-phosphate acyltransferase epsilon (AGPAT5, Q9NUQ2)

## Metabolites
(9Z,11Z)-Octadecadienoyl-CoA; CDP-DG(i-13:0/18:2(9Z,11Z)); CDP-DG(i-18:0/i-18:0); CL(i-13:0/18:2(9Z,11Z)/i-18:0/i-18:0); Coenzyme A; Cytidine monophosphate; Cytidine triphosphate; Dihydroxyacetone phosphate; Glycerol 3-phosphate; Hydrogen Ion; Isotridecanoyl-CoA; LPA(i-13:0/0:0); NAD; NADH; PA(i-13:0/18:2(9Z,11Z)); PG(i-13:0/18:2(9Z,11Z)); PGP(i-13:0/18:2(9Z,11Z)); Phosphate; Pyrophosphate; Water

## Steps
1. NADH + Dihydroxyacetone phosphate + Hydrogen Ion => NAD + Glycerol 3-phosphate; catalyst: Glycerol-3-phosphate dehydrogenase [NAD(+)], cytoplasmic (GPD1)
2. Isotridecanoyl-CoA + Glycerol 3-phosphate => Coenzyme A + LPA(i-13:0/0:0); catalyst: Glycerol-3-phosphate acyltransferase 1, mitochondrial (GPAM)
3. LPA(i-13:0/0:0) + (9Z,11Z)-Octadecadienoyl-CoA => PA(i-13:0/18:2(9Z,11Z)) + Coenzyme A; catalyst: 1-acyl-sn-glycerol-3-phosphate acyltransferase epsilon (AGPAT5)
4. PA(i-13:0/18:2(9Z,11Z)) + Cytidine triphosphate => CDP-DG(i-13:0/18:2(9Z,11Z)) + Pyrophosphate; catalyst: Phosphatidate cytidylyltransferase 2 (CDS2); EC 2.7.7.41
5. CDP-DG(i-13:0/18:2(9Z,11Z)) + Glycerol 3-phosphate => Cytidine monophosphate + PGP(i-13:0/18:2(9Z,11Z)); catalyst: CDP-diacylglycerol--glycerol-3-phosphate 3-phosphatidyltransferase, mitochondrial (PGS1); EC 2.7.8.5
6. Water + PGP(i-13:0/18:2(9Z,11Z)) => PG(i-13:0/18:2(9Z,11Z)) + Phosphate; catalyst: Phosphatidylglycerophosphatase and protein-tyrosine phosphatase 1 (PTPMT1)
7. PG(i-13:0/18:2(9Z,11Z)) + CDP-DG(i-18:0/i-18:0) => Cytidine monophosphate + CL(i-13:0/18:2(9Z,11Z)/i-18:0/i-18:0); catalyst: Cardiolipin synthase (CRLS1)

## Linked pathways
Glycolysis via Dihydroxyacetone phosphate

## References
PMID 16678169, PMID 21173190, PMID 22409430, PMID 18238778, PMID 16460752, PMID 24549054, PMID 7772607, PMID 14702039, PMID 17974005